Pathway: O-Antigen repeat unit biosynthesis - Helicobacter pylori oki128
KEGG pathway hpyd00542
Organism: Helicobacter pylori oki128 (Prokaryotes > Bacteria > Campylobacterota > Helicobacter)
Genes are placed on KEGG's reference pathway by orthology. The organism may not use every step.
Class: Metabolism > Glycan biosynthesis and metabolism

O-antigen is a repetitive glycan polymer synthesized as the most variable part in the lipopolysaccharide (LPS) biosynthesis (map00541). Structural diversity of O-antigen repeat units results from genetic diversity as summarized here for completely sequenced Escherichia coli genomes, many of which are for pathogenic strains.

## Genes
* HPOKI128_00045: methicillin resistance protein [K02851; EC 2.7.8.33, 2.7.8.35]
